W292_S349.asm1 (Gibbons-Lab/2023_cdiff_venturelli): Transport, extracellular
Organism: an organism or community that the file does not name
31 reactions and 60 genes.
The model file names no subsystems; reactions are grouped by the subsystem or pathway that their identifiers have in BiGG, VMH, KEGG or MetaCyc, so a group may be only a fragment of its pathway.

1. 2 Methylbutanal transport  extracellular (2MBALDt)
   2 methylbutyraldehyde [cytosol] <-> 2 methylbutyraldehyde [extracellular space]
   MetaNetX MNXR94809

2. Acetaldehyde reversible transport (ACALDt)
   Acetaldehyde [extracellular space] <-> Acetaldehyde [cytosol]
   Genes: none (spontaneous)
   MetaNetX MNXR95212

3. Transport of N-Acetyl-L-Glutamate, Diffusion (ACGLUtd)
   N-Acetyl-L-glutamate [cytosol] <-> N-Acetyl-L-glutamate [extracellular space]

4. N-acetylneuraminate proton symport (ACNAMt2)
   N-Acetylneuraminate [extracellular space] + H+ [extracellular space] -> N-Acetylneuraminate [cytosol] + H+ [cytosol]
   Genes: W292_S349_k141_67_174
   Rhea 28987, 28988; MetaNetX MNXR95291

5. Alanine-Sodium symporter (ALAt4)
   L-Alanine [extracellular space] + Sodium [extracellular space] -> L-Alanine [cytosol] + Sodium [cytosol]
   Genes: W292_S349_k141_60_289 or W292_S349_k141_67_304 or W292_S349_k141_99_205
   Rhea 29283, 29284; MetaNetX MNXR95692

6. L arabinoase extracellular transport (ARAB_Lt)
   L-Arabinose [extracellular space] <-> L-Arabinose [cytosol]
   MetaNetX MNXR95913

7. L arganine reversible transport via proton symport (ARGt2r)
   L-Arginine [extracellular space] + H+ [extracellular space] -> L-Arginine [cytosol] + H+ [cytosol]
   Genes: W292_S349_k141_95_175
   MetaNetX MNXR95953

8. CO2 transporter via diffusion (CO2t)
   CO2 [extracellular space] <-> CO2 [cytosol]
   Genes: none (spontaneous)
   MetaNetX MNXR96810

9. Deoxyadenosine transport in via proton symport (DADNt2)
   Deoxyadenosine [extracellular space] + H+ [extracellular space] -> Deoxyadenosine [cytosol] + H+ [cytosol]
   Rhea 29979, 29980; MetaNetX MNXR97080

10. Ethanolamine transport via diffusion  extracellular (ETHAt)
   Ethanolamine [extracellular space] <-> Ethanolamine [cytosol]
   Genes: W292_S349_k141_60_92 or W292_S349_k141_8_130
   Rhea 32747, 32748; MetaNetX MNXR97974

11. Iron  II  transport (FE2t)
   Fe2+ [extracellular space] -> Fe2+ [cytosol]
   Genes: W292_S349_k141_43_100 or W292_S349_k141_43_101 or W292_S349_k141_43_97 or W292_S349_k141_45_108 or W292_S349_k141_60_149 or W292_S349_k141_62_27 or W292_S349_k141_78_120 or W292_S349_k141_78_121 or W292_S349_k141_80_17 or W292_S349_k141_95_210 or W292_S349_k141_95_211 or W292_S349_k141_95_212 or W292_S349_k141_99_43
   Rhea 28486, 28487; MetaNetX MNXR99505

12. Transport of N-Formimidoyl-L-Glutamate (FORGLUt)
   N-Formimidoyl-L-glutamate [cytosol] <-> N-Formimidoyl-L-glutamate [extracellular space]

13. Formate transport via diffusion (FORt)
   Formate [cytosol] -> Formate [extracellular space]
   Genes: W292_S349_k141_43_194
   Rhea 29679, 29680; MetaNetX MNXR99620

14. Fructose transport via PEP:Pyr PTS (f6p generating) (FRUpts2)
   D-Fructose [extracellular space] + Phosphoenolpyruvate [cytosol] -> D-Fructose 6-phosphate [cytosol] + Pyruvate [cytosol]
   Genes: W292_S349_k141_89_60 or (W292_S349_k141_53_40 and W292_S349_k141_53_41) or (W292_S349_k141_14_100 and W292_S349_k141_14_101 and W292_S349_k141_14_99) or (W292_S349_k141_87_77 and W292_S349_k141_87_78 and W292_S349_k141_99_198) or (W292_S349_k141_43_103 and W292_S349_k141_43_104 and W292_S349_k141_43_105 and W292_S349_k141_43_106) or (W292_S349_k141_63_124 and W292_S349_k141_63_125 and W292_S349_k141_63_126 and W292_S349_k141_63_127) or (W292_S349_k141_87_79 and W292_S349_k141_87_80 and W292_S349_k141_87_81 and W292_S349_k141_87_82) or (W292_S349_k141_95_596 and W292_S349_k141_95_597 and W292_S349_k141_95_598 and W292_S349_k141_95_600)
   MetaNetX MNXR99662

15. Guanine transport (GUAt)
   Guanine [extracellular space] <-> Guanine [cytosol]
   Genes: W292_S349_k141_87_67
   MetaNetX MNXR100465

16. H2O transport via diffusion (H2Ot)
   H2O [extracellular space] <-> H2O [cytosol]
   Genes: none (spontaneous)
   Rhea 29667, 29668; MetaNetX MNXR98641

17. HMR 9638 (HMR_9638)
   4-Aminobutanal [cytosol] <-> 4-Aminobutanal [extracellular space]

18. Potassium reversible transport  via proton symport (Kt2r)
   H+ [extracellular space] + Potassium [extracellular space] -> H+ [cytosol] + Potassium [cytosol]
   Genes: W292_S349_k141_8_179
   Rhea 28490, 28491; MetaNetX MNXR100951

19. Maltose transport in via proton symport (MALTt2)
   H+ [extracellular space] + Maltose [extracellular space] -> H+ [cytosol] + Maltose [cytosol]
   Genes: W292_S349_k141_67_174
   MetaNetX MNXR101365

20. D mannose transport in via proton symport (MANt2)
   H+ [extracellular space] + D-Mannose [extracellular space] -> H+ [cytosol] + D-Mannose [cytosol]
   Genes: W292_S349_k141_67_174
   MetaNetX MNXR101403

21. Nicotinic acid transport (NACt)
   Nicotinate [extracellular space] <-> Nicotinate [cytosol]
   Genes: W292_S349_k141_99_188
   MetaNetX MNXR101808

22. Sodium proton antiporter  HNA is 11 (NAt3_1)
   H+ [extracellular space] + Sodium [cytosol] -> H+ [cytosol] + Sodium [extracellular space]
   Genes: W292_S349_k141_59_52 or W292_S349_k141_60_331 or W292_S349_k141_63_85 or W292_S349_k141_67_52 or W292_S349_k141_99_19
   Rhea 29419, 29420; MetaNetX MNXR101803

23. NO transport (diffusion) (NOt)
   Nitric oxide [extracellular space] <-> Nitric oxide [cytosol]
   MetaNetX MNXR101998

24. Octadecenoate  n C181  transport in via uniport (OCDCEAt)
   Octadecenoate (n-C18:1) [extracellular space] <-> Octadecenoate (n-C18:1) [cytosol]
   Rhea 33655, 33656; MetaNetX MNXR99110

25. Heme transport (PHEMEt)
   Protoheme [extracellular space] <-> Protoheme [cytosol]
   MetaNetX MNXR102625

26. Putrescine/ornithine antiporter (PTRCORNt7)
   Ornithine [cytosol] + Putrescine [extracellular space] <-> Ornithine [extracellular space] + Putrescine [cytosol]
   Genes: W292_S349_k141_67_258
   Rhea 28827, 28828; MetaNetX MNXR103336

27. Spermidine transport in via proton antiport (SPMDt3i)
   H+ [extracellular space] + Spermidine [cytosol] -> H+ [cytosol] + Spermidine [extracellular space]
   Rhea 28735, 28736; MetaNetX MNXR104497

28. Sucrose transport in via proton symport (SUCRt2)
   H+ [extracellular space] + Sucrose [extracellular space] -> H+ [cytosol] + Sucrose [cytosol]
   Genes: W292_S349_k141_67_174
   MetaNetX MNXR104640

29. Thymine reversible transport via facilated diffusion (THYMt)
   Thymine [extracellular space] <-> Thymine [cytosol]
   Genes: W292_S349_k141_87_67
   MetaNetX MNXR104853

30. Uracil transport via facilated diffusion (URAt)
   Uracil [extracellular space] <-> Uracil [cytosol]
   Genes: W292_S349_k141_87_67
   Rhea 27318, 27319; MetaNetX MNXR105147

31. D xylose reversible transport (XYLt)
   D-Xylose [extracellular space] <-> D-Xylose [cytosol]
   Genes: W292_S349_k141_66_26 or (W292_S349_k141_95_145 and W292_S349_k141_95_146 and W292_S349_k141_95_147 and W292_S349_k141_95_148)
   MetaNetX MNXR105270

Genes: W292_S349_k141_67_174, W292_S349_k141_60_289, W292_S349_k141_67_304, W292_S349_k141_99_205, W292_S349_k141_95_175, W292_S349_k141_60_92, W292_S349_k141_8_130, W292_S349_k141_43_100, W292_S349_k141_43_101, W292_S349_k141_43_97, W292_S349_k141_45_108, W292_S349_k141_60_149, W292_S349_k141_62_27, W292_S349_k141_78_120, W292_S349_k141_78_121, W292_S349_k141_80_17, W292_S349_k141_95_210, W292_S349_k141_95_211, W292_S349_k141_95_212, W292_S349_k141_99_43, W292_S349_k141_43_194, W292_S349_k141_89_60, W292_S349_k141_53_40, W292_S349_k141_53_41, W292_S349_k141_14_100, W292_S349_k141_14_101, W292_S349_k141_14_99, W292_S349_k141_87_77, W292_S349_k141_87_78, W292_S349_k141_99_198, W292_S349_k141_43_103, W292_S349_k141_43_104, W292_S349_k141_43_105, W292_S349_k141_43_106, W292_S349_k141_63_124, W292_S349_k141_63_125, W292_S349_k141_63_126, W292_S349_k141_63_127, W292_S349_k141_87_79, W292_S349_k141_87_80, W292_S349_k141_87_81, W292_S349_k141_87_82, W292_S349_k141_95_596, W292_S349_k141_95_597, W292_S349_k141_95_598, W292_S349_k141_95_600, W292_S349_k141_87_67, W292_S349_k141_8_179, W292_S349_k141_99_188, W292_S349_k141_59_52, W292_S349_k141_60_331, W292_S349_k141_63_85, W292_S349_k141_67_52, W292_S349_k141_99_19, W292_S349_k141_67_258, W292_S349_k141_66_26, W292_S349_k141_95_145, W292_S349_k141_95_146, W292_S349_k141_95_147, W292_S349_k141_95_148